One subsystem of PheL1_transposed_filled_constrained (YahyaFarooqi/AntiGEM), a genome-scale metabolic model of Bacillus subtilis subsp. subtilis str. 168: 28 reactions and 21 genes.
The model file names no subsystems; reactions are grouped by the subsystem or pathway that their identifiers have in BiGG, VMH, KEGG or MetaCyc, so a group may be only a fragment of its pathway.

reaction | equation | compartment | EC | gene rule | PMID
Acetyl CoA C acyltransferase  decanoyl CoA | Acetyl-CoA + Decanoyl CoA ⇌ 3-Oxododecanoyl-CoA + CoA | cytosol | 2.3.1.16 | fadA | -
Acetyl CoA C acyltransferase  dodecanoyl CoA | Acetyl-CoA + Dodecanoyl CoA n C120CoA ⇌ 3-Oxotetradecanoyl-CoA + CoA | cytosol | - | fadA | -
3 hydroxyacyl CoA dehydrogenase  acetoacetyl CoA | Acetoacetyl-CoA + H+ + NADH ⇌ S 3 Hydroxybutyryl CoA + NAD+ | cytosol | 1.1.1.35 | fadN or mmgB | -
3 hydroxyacyl CoA dehydratase  3 hydroxybutanoyl CoA | S 3 Hydroxybutyryl CoA ⇌ Crotonoyl-CoA + H2O | cytosol | 4.2.1.150, 4.2.1.17, 4.2.1.55 | ldeF or fadB | -
Enoyl CoA hydratase  bacterial | 2-Methylprop-2-enoyl-CoA + H2O + H+ ⇌ S 3 Hydroxyisobutyryl CoA | cytosol | 4.2.1.17 | ldeF or fadB | -
3 hydroxyacyl CoA dehydratase  3 hydroxydodecanoyl CoA | (S)-3-Hydroxydodecanoyl-CoA ⇌ H2O + Trans Dodec 2 enoyl CoA | cytosol | 4.2.1.17, 4.2.1.74 | fadB or ldeF | -
Acyl CoA dehydrogenase  dodecanoyl CoA | Dodecanoyl CoA n C120CoA + NAD+ ⇌ H+ + NADH + Trans Dodec 2 enoyl CoA | cytosol | - | mmgC or acdA | -
Fatty acid  CoA ligase  Iso C140 | ATP + CoA + Fatty acid (Iso-C14:0) ⇌ AMP + Iso C140 CoA + Diphosphate | cytosol | - | ldeI or yhfT or lcfA or lcfB | -
1 acylglycerol 3 phosphate O acyltransferase | 0.01 1 Acyl sn glycerol 3 phsophate + 0.07 Iso C170 CoA + 0.17 Anteiso C170 CoA + 0.01 Iso C140 CoA + 0.2 Iso C150 CoA + 0.34 Anteiso C150 CoA + 0.05 Iso C160 CoA + 0.1 Palmitoyl-CoA (n-C16:0CoA) + 0.03 Stearyl CoA n C180CoA + 0.03 Tetradecanoyl-CoA (n-C14:0CoA) ⇌ 0.01 1 2 diacyl sn glycerol 3 phosphate + CoA | cytosol | - | plsC | -
Phosphatidic acid phosphatase | 0.01 1 2 diacyl sn glycerol 3 phosphate + H2O → 0.01 1 2 diacylglycerol + Phosphate | cytosol | - | - | -
UDP glucosyltransferase  monoglucosyl | 0.01 1 2 diacylglycerol + UDPglucose → H+ + 0.01 Monoglucosyl 1 2 diacylglycerol + UDP | cytosol | - | ugtP | -
UDP glucosyltransferase  triglucosyl | 0.01 1 2 diacylglycerol + 3 UDPglucose → 3 H+ + 0.01 Triglucosyl 1 2 diacylglycerol + 3 UDP | cytosol | - | ugtP | -
UDP glucosyltransferase  diglucosyl | 0.01 1 2 diacylglycerol + 2 UDPglucose → 0.01 Diglucosyl 1 2 diacylglycerol + 2 H+ + 2 UDP | cytosol | - | ugtP | -
Phosphatidate cytidylyltransferase | 0.01 1 2 diacyl sn glycerol 3 phosphate + CTP + H+ → 0.01 CDPdiacylglycerol B subtilis + Diphosphate | cytosol | - | cdsA | -
CDPdiacylglycerolsn glycerol 3 phosphate 3 phosphatidyltransferase | 0.01 CDPdiacylglycerol B subtilis + Glycerol 3-phosphate → CMP + H+ + 0.01 Phosphatidylglycerophosphate B subtilis | cytosol | - | pgsA | -
Phosphatidylglycerophosphate phosphohydrolase | H2O + 0.01 Phosphatidylglycerophosphate B subtilis → 0.01 Phosphatidylglycerol B subtils + Phosphate | cytosol | - | - | -
Cardiolipin synthase | 0.02 Phosphatidylglycerol B subtils → 0.01 Cardiolipin B subtilis + Glycerol | cytosol | - | clsB or clsC or clsA | -
Lysylphosphatidylglycerol synthesis | ATP + L-Lysine + 0.01 Phosphatidylglycerol B subtils → AMP + H+ + 0.01 Lysylphophatidylglycerol + Diphosphate | cytosol | - | BG12900 | -
CDPdiacylglycerol serine O phosphatidyltransferase | 0.01 CDPdiacylglycerol B subtilis + L-Serine → CMP + H+ + 0.01 Phosphatidylserine B subtilis | cytosol | - | pssA | -
Phosphatidylserine decarboxylase | 0.01 Phosphatidylserine B subtilis → CO2 + 0.01 Phosphatidylethanolamine B subtilis | cytosol | - | psd | -
Glycerol 3 phosphate O acyltransferase | 0.07 Iso C170 CoA + 0.17 Anteiso C170 CoA + 0.01 Iso C140 CoA + 0.2 Iso C150 CoA + 0.34 Anteiso C150 CoA + 0.05 Iso C160 CoA + Glycerol 3-phosphate + 0.1 Palmitoyl-CoA (n-C16:0CoA) + 0.03 Stearyl CoA n C180CoA + 0.03 Tetradecanoyl-CoA (n-C14:0CoA) → 0.01 1 Acyl sn glycerol 3 phsophate + CoA | cytosol | - | - | -
Fatty acid  CoA ligase  Iso C150 | ATP + CoA + Fatty acid (Iso-C15:0) ⇌ AMP + Iso C150 CoA + Diphosphate | cytosol | - | yhfT or ldeI or lcfA or lcfB | -
Acyl CoA dehydrogenase  decanoyl CoA | Decanoyl CoA + NAD+ ⇌ Trans-Dec-2-enoyl-CoA + H+ + NADH | cytosol | 1.3.99.3 | acdA or mmgC | -
Acyl-CoA dehydrogenase (hexadecanoyl-CoA) | NAD+ + Palmitoyl-CoA (n-C16:0CoA) ⇌ H+ + Trans-Hexadec-2-enoyl-CoA + NADH | cytosol | - | mmgC or acdA | -
Fatty acid  CoA ligase  Iso C170 | ATP + CoA + Fatty acid (Iso-C17:0) ⇌ AMP + Iso C170 CoA + Diphosphate | cytosol | - | yhfT or ldeI or lcfB or lcfA | -
Fatty acid  CoA ligase  anteiso C170 | ATP + CoA + Fatty acid (Anteiso-C17:0) ⇌ AMP + Anteiso C170 CoA + Diphosphate | cytosol | - | lcfA or lcfB or yhfT or ldeI | -
Fatty acid  CoA ligase  anteiso C150 | ATP + CoA + Fatty acid (Anteiso-C15:0) ⇌ AMP + Anteiso C150 CoA + Diphosphate | cytosol | - | lcfA or ldeI or yhfT or lcfB | -
Fatty acid  CoA ligase  Iso C160 | ATP + CoA + Fatty acid (iso-C16:0) ⇌ AMP + Iso C160 CoA + Diphosphate | cytosol | - | lcfB or yhfT or ldeI or lcfA | -

Genes: fadA, plsC, pgsA, pssA, clsB, clsC, clsA, fadN, mmgB, ldeF, fadB, BG12900, psd, ugtP, ldeI, yhfT, lcfA, lcfB, acdA, mmgC, cdsA

Subsystem: Lipids